One subsystem of The Consensus Genome-Scale Metabolic Model of Yeast (hongzhonglu/digital_cell_course), a genome-scale metabolic model of Saccharomyces cerevisiae S288C: 11 reactions and 19 genes.

1. hydrogen peroxide reductase (thioredoxin), EC 1.11.1.15
   H+ + hydrogen peroxide + TRX1 -> 2 H2O + TRX1 disulphide  (peroxisome)
   Genes: (TRX2 [YGR209C] and AHP1 [YLR109W]) or (TRX1 [YLR043C] and AHP1 [YLR109W])
   Evidence: PMID 14640681
   Note: MetaNetX ID curated (PR #220) | model.S(608,437) curated (PR #222)

2. thioredoxin, EC 1.11.1.15
   H+ + hydrogen peroxide + TRX1 -> 2 H2O + TRX1 disulphide  (nucleus)
   Genes: (TRX2 [YGR209C] and DOT5 [YIL010W]) or (DOT5 [YIL010W] and TRX1 [YLR043C])
   Evidence: PMID 12730197
   Note: MetaNetX ID curated (PR #220) | model.S(607,795) curated (PR #222)

3. thioredoxin reductase (NADPH), EC 1.8.1.9
   NADPH + TRX1 disulphide -> NADP(+) + TRX1  (cytoplasm)
   Genes: (TRR1 [YDR353W] and TRX2 [YGR209C]) or (TRR1 [YDR353W] and TRX1 [YLR043C]) or TRR1 [YDR353W]
   Note: alternative MetaNetX ID MNXR137353 (PR #220) | model.S(601,796) curated (PR #222)

4. Glutathione S-transferase 1 (EC 2.5.1.18) (GST-I)
   RX + glutathione <-> HX + R-S-glutathione  (endoplasmic reticulum)
   Genes: GTT1 [YIR038C]
   Note: added after new annotation (PR #142) | MetaNetX ID curated (PR #220)

5. Glutathione S-transferase omega-like 2 (EC 2.5.1.18) (Extracellular mutant protein 4) (Glutathione-dependent dehydroascorbate reductase) (EC 1.8.5.1)
   RX + glutathione <-> HX + R-S-glutathione  (peroxisome)
   Genes: GTO1 [YGR154C]
   Note: added after new annotation (PR #142) | MetaNetX ID curated (PR #220)

6. Glutathione S-transferase omega-like 2 (EC 2.5.1.18) (Extracellular mutant protein 4) (Glutathione-dependent dehydroascorbate reductase) (EC 1.8.5.1)
   2 glutathione + dehydroascorbate <-> glutathione disulfide + ascorbate  (peroxisome)
   Genes: GTO1 [YGR154C]
   Note: added after new annotation (PR #142) | MetaNetX ID curated (PR #220)

7. L-cysteinylglycine dipeptidase, EC 3.4.13.-
   H2O + L-cysteinylglycine <-> L-cysteine + L-glycine  (cytoplasm)
   Genes: DUG1 [YFR044C]
   Note: added after new annotation (PR #142)

8. Cys-Gly metallodipeptidase DUG1 (EC 3.4.13.-) (Deficient in utilization of glutathione protein 1) (GSH degradosomal complex subunit DUG1)
   H2O + R-S-Cysteinylglycine <-> L-glycine + S-Substituted L-cysteine  (cytoplasm)
   Genes: DUG1 [YFR044C]
   Note: added after new annotation (PR #142)

9. S-adenosylmethioninamine:cadaverine 3-aminopropyltransferase, EC 2.5.1.16
   S-adenosylmethioninamine + cadaverine -> 5'-S-methyl-5'-thioadenosine + H+ + aminopropylcadaverine  (cytoplasm)
   Genes: SPE3 [YPR069C] or SPE4 [YLR146C]
   Note: New rxns from databases curation (PR #304)

10. glutathione oxidoreductase, EC 1.8.1.7
   glutathione disulfide + H+ + NADPH -> 2 glutathione + NADP(+)  (cytoplasm)
   Genes: (GRX1 [YCL035C] and GLR1 [YPL091W]) or (GRX3 [YDR098C] and GLR1 [YPL091W]) or (GRX2 [YDR513W] and GLR1 [YPL091W]) or (GRX4 [YER174C] and GLR1 [YPL091W])

11. glutathione peridoxase, EC 1.11.1.15, 1.11.1.9
   2 glutathione + hydrogen peroxide -> glutathione disulfide + 2 H2O  (cytoplasm)
   Genes: URE2 [YNL229C] or GPX2 [YBR244W] or GRX1 [YCL035C] or GRX2 [YDR513W] or HYR1 [YIR037W] or GPX1 [YKL026C]
   Note: rxnDirection curated (PR #227)

Genes: GRX1, GLR1, GRX3, GRX2, GRX4, URE2, GPX2, HYR1, GPX1, TRX2, AHP1, TRX1, DOT5, TRR1, GTT1, GTO1, DUG1, SPE3, SPE4

Subsystem: Glutathione metabolism